One subsystem of Shewanella_halifaxensis_HAW-EB4_SEED_model (yw595/SEED), a genome-scale metabolic model of Shewanella halifaxensis: 6 reactions and 8 genes.

- Oxaloacetate + H+ -> CO2 + Pyruvate in the cytosol. Oxaloacetate carboxy-lyase (EC 4.1.1.3), encoded by peg.1228 and peg.1229 and peg.1230.
- ATP + Pyruvate <-> ADP + Phosphoenolpyruvate in the cytosol. ATP:pyruvate O2-phosphotransferase (EC 2.7.1.40), encoded by peg.1936.
- H2O + ATP + Pyruvate -> Phosphate + AMP + Phosphoenolpyruvate + H+ in the cytosol. ATP:pyruvate,water phosphotransferase (EC 2.7.9.2), encoded by peg.1695.
- NAD + L-Malate -> NADH + CO2 + Pyruvate in the cytosol. (S)-Malate:NADP+ oxidoreductase(oxaloacetate-decarboxylating) (EC 1.1.1.39), encoded by peg.3238.
- NADP + L-Malate -> NADPH + CO2 + Pyruvate in the cytosol. (S)-Malate:NADP+ oxidoreductase(oxaloacetate-decarboxylating) (EC 1.1.1.39), encoded by peg.3823.
- ATP + Oxaloacetate + H+ -> ADP + CO2 + Phosphoenolpyruvate in the cytosol. ATP:oxaloacetate carboxy-lyase (transphosphorylating) (EC 4.1.1.49), encoded by peg.4142.

Genes: peg.1228, peg.1229, peg.1230, peg.3238, peg.3823, peg.1936, peg.4142, peg.1695

Subsystem: Pyruvate metabolism I: anaplerotic reactions, PEP